One subsystem of GCA_001729785.1 (dienerlab/2026_strain_course), a genome-scale metabolic model of an organism or community that the file does not name: 19 reactions and 4 genes.

1. Adenosine ribohydrolase, EC 3.2.2.1
   H2O + Adenosine -> Adenine + D-Ribose  (cytosol)
   Genes: CP017183_1_1192

2. Xanthosine ribohydrolase, EC 3.2.2.1
   H2O + Xanthosine <-> D-Ribose + XAN  (cytosol)
   Genes: CP017183_1_1192

3. N-D-ribosylpurine ribohydrolase, EC 3.2.2.1
   H2O + Nebularine <-> D-Ribose + Purine  (cytosol)
   Genes: CP017183_1_1192

4. N-D-ribosylpurine ribohydrolase, EC 3.2.2.1
   H2O + Nebularine <-> Purine + beta-D-Ribofuranose  (cytosol)
   Genes: CP017183_1_1192

5. Adenosine ribohydrolase, EC 3.2.2.1
   H2O + Adenosine <-> Adenine + beta-D-Ribofuranose  (cytosol)
   Genes: CP017183_1_1192

6. AMP:diphosphate phospho-D-ribosyltransferase, EC 2.4.2.7
   Adenine + PRPP -> PPi + H+ + AMP  (cytosol)
   Genes: CP017183_1_740 or CP017183_1_865 or CP017183_1_996

7. Guanosine ribohydrolase, EC 3.2.2.1
   H2O + Guanosine <-> Guanine + beta-D-Ribofuranose  (cytosol)
   Genes: CP017183_1_1192

8. GMP:diphosphate 5-phospho-alpha-D-ribosyltransferase, EC 2.4.2.7
   PRPP + Guanine -> PPi + H+ + GMP  (cytosol)
   Genes: CP017183_1_740 or CP017183_1_865 or CP017183_1_996

9. Inosine ribohydrolase, EC 3.2.2.1
   H2O + Inosine <-> HYXN + beta-D-Ribofuranose  (cytosol)
   Genes: CP017183_1_1192

10. IMP:diphosphate phospho-D-ribosyltransferase, EC 2.4.2.8
   PRPP + HYXN -> PPi + H+ + IMP  (cytosol)
   Genes: CP017183_1_740 or CP017183_1_865

11. Xanthosine ribohydrolase, EC 3.2.2.1
   H2O + Xanthosine <-> XAN + beta-D-Ribofuranose  (cytosol)
   Genes: CP017183_1_1192

12. XMP:pyrophosphate phosphoribosyltransferase, EC 2.4.2.8
   PRPP + XAN -> PPi + H+ + XMP  (cytosol)
   Genes: CP017183_1_740 or CP017183_1_865

13. N-Ribosylnicotinamide ribohydrolase, EC 3.2.2.1
   H2O + N-Ribosylnicotinamide -> H+ + D-Ribose + Nicotinamide  (cytosol)
   Genes: CP017183_1_1192

14. Guanosine ribohydrolase, EC 3.2.2.1
   H2O + Guanosine -> D-Ribose + Guanine  (cytosol)
   Genes: CP017183_1_1192

15. Inosine ribohydrolase, EC 3.2.2.1
   H2O + Inosine -> D-Ribose + HYXN  (cytosol)
   Genes: CP017183_1_1192

16. 6-thioinosine 5'-monophosphate:diphosphate phospho-D-ribosyltransferase, EC 2.4.2.8
   PRPP + Mercaptopurine <-> PPi + 6-Thioinosine 5'-monophosphate  (cytosol)
   Genes: CP017183_1_740 or CP017183_1_865

17. 6-methylthiopurine 5'-monophosphate ribonucleotide:diphosphate phospho-D-ribosyltransferase, EC 2.4.2.8
   PRPP + 6-Methylmercaptopurine -> PPi + 6-Methylthioinosine-5'-monophosphate  (cytosol)
   Genes: CP017183_1_740 or CP017183_1_865

18. 6-thioguanosine monophosphate:diphosphate phospho-D-ribosyltransferase, EC 2.4.2.8
   PRPP + Thioguanine <-> PPi + 6-Thioguanosine monophosphate  (cytosol)
   Genes: CP017183_1_740 or CP017183_1_865

19. N-ribosylnicotinamide ribohydrolase, EC 3.2.2.1
   H2O + N-Ribosylnicotinamide -> H+ + Nicotinamide + beta-D-Ribofuranose  (cytosol)
   Genes: CP017183_1_1192

Genes: CP017183_1_740, CP017183_1_865, CP017183_1_996, CP017183_1_1192

Subsystem: guanine and guanosine salvage II